E3M18 (sirno/niche_expansion_data): Transport, Inner Membrane
Organism: an organism or community that the file does not name
117 reactions and 54 genes.
The model file names no subsystems; reactions are grouped by the subsystem or pathway that their identifiers have in BiGG, VMH, KEGG or MetaCyc, so a group may be only a fragment of its pathway.

1. H+/Isovalerate symport (periplasm)
   H+ [periplasm] + 3-Methylbutanoic acid [periplasm] => H+ [cytosol] + 3-Methylbutanoic acid [cytosol]
   Genes: SEED_fig_6666666_289143_peg_2927

2. Na+/Isovalerate symport (periplasm)
   Sodium [periplasm] + 3-Methylbutanoic acid [periplasm] => Sodium [cytosol] + 3-Methylbutanoic acid [cytosol]
   Genes: SEED_fig_6666666_289143_peg_2927

3. 3OXOADPt LPAREN pp RPAREN
   H+ [periplasm] + 3-Oxoadipate [periplasm] <=> H+ [cytosol] + 3-Oxoadipate [cytosol]

4. 4-hydroxybenzoaldehyde transport in via proton symport  (periplasm)
   H+ [periplasm] + 4-Hydroxybenzaldehyde [periplasm] => H+ [cytosol] + 4-Hydroxybenzaldehyde [cytosol]

5. 4 hydroxyphenylacetate transport in via proton symport periplasm
   H+ [periplasm] + 4-Hydroxyphenylacetate [periplasm] => H+ [cytosol] + 4-Hydroxyphenylacetate [cytosol]

6. 5-Dehydro-D-gluconate transport via proton symport, reversible (periplasm)
   5-Dehydro-D-gluconate [periplasm] + H+ [periplasm] <=> 5-Dehydro-D-gluconate [cytosol] + H+ [cytosol]
   Genes: SEED_fig_6666666_289143_peg_355

7. Acetate reversible transport via proton symport (periplasm)
   Acetate [periplasm] + H+ [periplasm] <=> Acetate [cytosol] + H+ [cytosol]
   Genes: SEED_fig_6666666_289143_peg_2927

8. Na+/Acetate symport (periplasm)
   Acetate [periplasm] + Sodium [periplasm] <=> Acetate [cytosol] + Sodium [cytosol]
   Genes: SEED_fig_6666666_289143_peg_2927 or SEED_fig_6666666_289143_peg_4645

9. D-alanyl-D-alanine (DalaDala) transport via ABC system (periplasm)
   ATP [cytosol] + H2O [cytosol] + D-Alanyl-D-alanine [periplasm] => ADP [cytosol] + D-Alanyl-D-alanine [cytosol] + H+ [cytosol] + Phosphate [cytosol]
   Genes: SEED_fig_6666666_289143_peg_174

10. L-arabinose transport via proton antiport (periplasm)
   L-Arabinose [cytosol] + H+ [periplasm] => H+ [cytosol] + L-Arabinose [periplasm]
   Genes: SEED_fig_6666666_289143_peg_1005

11. Arsenite transporter via sodium antiport (periplasm)
   Arsenite [cytosol] + Sodium [periplasm] => Sodium [cytosol] + Arsenite [periplasm]
   Genes: SEED_fig_6666666_289143_peg_2172

12. L-aspartate transport via ABC system (periplasm), EC 3.6.3.21
   ATP [cytosol] + H2O [cytosol] + L-Aspartate [periplasm] => ADP [cytosol] + L-Aspartate [cytosol] + H+ [cytosol] + Phosphate [cytosol]
   Genes: SEED_fig_6666666_289143_peg_2051

13. L-aspartate transport in via proton symport (periplasm)
   L-Aspartate [periplasm] + H+ [periplasm] => L-Aspartate [cytosol] + H+ [cytosol]
   Genes: SEED_fig_6666666_289143_peg_626

14. Butyrate transport via proton symport, reversible (periplasm)
   Butyrate (n-C4:0) [periplasm] + H+ [periplasm] <=> Butyrate (n-C4:0) [cytosol] + H+ [cytosol]
   Genes: SEED_fig_6666666_289143_peg_2927

15. Butyrate transport via sodium symport (periplasm)
   Butyrate (n-C4:0) [periplasm] + Sodium [periplasm] => Butyrate (n-C4:0) [cytosol] + Sodium [cytosol]
   Genes: SEED_fig_6666666_289143_peg_2927

16. Benzaldehyde transport in via proton symport (periplasm)
   H+ [periplasm] + Benzaldehyde [periplasm] => H+ [cytosol] + Benzaldehyde [cytosol]

17. Cadmium (Cd+2) transport out via proton antiport (periplasm)
   Cadmium [cytosol] + H+ [periplasm] + Potassium [periplasm] => H+ [cytosol] + Potassium [cytosol] + Cadmium [periplasm]
   Genes: (SEED_fig_6666666_289143_peg_3262 and SEED_fig_6666666_289143_peg_3263) or (SEED_fig_6666666_289143_peg_3262 and SEED_fig_6666666_289143_peg_3263 and SEED_fig_6666666_289143_peg_681) or (SEED_fig_6666666_289143_peg_4057 and SEED_fig_6666666_289143_peg_4060 and SEED_fig_6666666_289143_peg_4061) or (SEED_fig_6666666_289143_peg_4057 and SEED_fig_6666666_289143_peg_4060 and SEED_fig_6666666_289143_peg_4061 and SEED_fig_6666666_289143_peg_681)

18. CO2 transporter via diffusion (periplasm)
   CO2 [periplasm] <=> CO2 [cytosol]
   Genes: none (spontaneous)

19. Cobalt transport out via proton antiporter (periplasm)
   Co2+ [cytosol] + H+ [periplasm] + Potassium [periplasm] => H+ [cytosol] + Potassium [cytosol] + Co2+ [periplasm]
   Genes: (SEED_fig_6666666_289143_peg_3262 and SEED_fig_6666666_289143_peg_3263) or (SEED_fig_6666666_289143_peg_3262 and SEED_fig_6666666_289143_peg_3263 and SEED_fig_6666666_289143_peg_681) or (SEED_fig_6666666_289143_peg_4057 and SEED_fig_6666666_289143_peg_4060 and SEED_fig_6666666_289143_peg_4061) or (SEED_fig_6666666_289143_peg_4057 and SEED_fig_6666666_289143_peg_4060 and SEED_fig_6666666_289143_peg_4061 and SEED_fig_6666666_289143_peg_681)

20. Chromate transport via ABC system (periplasm)
   ATP [cytosol] + H2O [cytosol] + Chromate [periplasm] => ADP [cytosol] + H+ [cytosol] + Phosphate [cytosol] + Chromate [cytosol]
   Genes: SEED_fig_6666666_289143_peg_1862

21. D-alanine transport in via proton symport (periplasm)
   D-Alanine [periplasm] + H+ [periplasm] => D-Alanine [cytosol] + H+ [cytosol]

22. D-arabinose transport via proton antiport (periplasm)
   H+ [periplasm] + D Arabinose [cytosol] => H+ [cytosol] + D Arabinose [periplasm]
   Genes: SEED_fig_6666666_289143_peg_1005 or SEED_fig_6666666_289143_peg_3722

23. Ethanol reversible transport via diffusion (periplasm)
   Ethanol [periplasm] <=> Ethanol [cytosol]
   Genes: none (spontaneous)

24. Iron (III) transport via ABC system (GTP) (periplasm)
   GTP [cytosol] + H2O [cytosol] + Fe3+ [periplasm] => Fe3+ [cytosol] + GDP [cytosol] + H+ [cytosol] + Phosphate [cytosol]
   Genes: SEED_fig_6666666_289143_peg_1451

25. L-fucose transport via proton symport (periplasm)
   L-Fucose [periplasm] + H+ [periplasm] <=> L-Fucose [cytosol] + H+ [cytosol]
   Genes: SEED_fig_6666666_289143_peg_3718

26. D-galactose transport via ABC system (periplasm), EC 3.6.3.17
   ATP [cytosol] + H2O [cytosol] + D-Galactose [periplasm] => ADP [cytosol] + D-Galactose [cytosol] + H+ [cytosol] + Phosphate [cytosol]
   Genes: SEED_fig_6666666_289143_peg_2192

27. D-galactonate transport via proton symport (periplasm)
   D-Galactonate [periplasm] + H+ [periplasm] => D-Galactonate [cytosol] + H+ [cytosol]
   Genes: SEED_fig_6666666_289143_peg_3911

28. D-galacturonate transport via proton symport, reversible (periplasm)
   D-Galacturonate [periplasm] + H+ [periplasm] <=> D-Galacturonate [cytosol] + H+ [cytosol]
   Genes: SEED_fig_6666666_289143_peg_2061 or SEED_fig_6666666_289143_peg_2562

29. D-gluconate transport via proton symport, reversible (periplasm)
   D-Gluconate [periplasm] + H+ [periplasm] <=> D-Gluconate [cytosol] + H+ [cytosol]
   Genes: SEED_fig_6666666_289143_peg_3079 or SEED_fig_6666666_289143_peg_355

30. D-glucose transport in via proton symport (periplasm)
   D-Glucose [periplasm] + H+ [periplasm] => D-Glucose [cytosol] + H+ [cytosol]
   Genes: SEED_fig_6666666_289143_peg_1723

31. D-glucuronate transport via proton symport, reversible (periplasm)
   D-Glucuronate [periplasm] + H+ [periplasm] <=> D-Glucuronate [cytosol] + H+ [cytosol]
   Genes: SEED_fig_6666666_289143_peg_2061 or SEED_fig_6666666_289143_peg_2562

32. L-glutamine transport via ABC system (periplasm), EC 3.6.3.21
   ATP [cytosol] + H2O [cytosol] + L-Glutamine [periplasm] => ADP [cytosol] + L-Glutamine [cytosol] + H+ [cytosol] + Phosphate [cytosol]
   Genes: SEED_fig_6666666_289143_peg_4162 or SEED_fig_6666666_289143_peg_591

33. L-glutamate transport via ABC system (periplasm), EC 3.6.3.21
   ATP [cytosol] + H2O [cytosol] + L-Glutamate [periplasm] => ADP [cytosol] + L-Glutamate [cytosol] + H+ [cytosol] + Phosphate [cytosol]
   Genes: SEED_fig_6666666_289143_peg_2051

34. L-glutamate transport via proton symport, reversible (periplasm)
   L-Glutamate [periplasm] + H+ [periplasm] <=> L-Glutamate [cytosol] + H+ [cytosol]
   Genes: SEED_fig_6666666_289143_peg_626

35. Glycolate transport via proton symport, reversible (periplasm)
   Glycolate [periplasm] + H+ [periplasm] <=> Glycolate [cytosol] + H+ [cytosol]

36. Glycolate transport via sodium symport (periplasm)
   Glycolate [periplasm] + Sodium [periplasm] => Glycolate [cytosol] + Sodium [cytosol]
   Genes: SEED_fig_6666666_289143_peg_4645

37. Glycerol transport via channel (periplasm)
   Glycerol [cytosol] <=> Glycerol [periplasm]
   Genes: none (spontaneous)

38. Bicarbonate transport (Na/HCO3 cotransport periplasme)
   Sodium [periplasm] + Bicarbonate [periplasm] => Bicarbonate [cytosol] + Sodium [cytosol]
   Genes: SEED_fig_6666666_289143_peg_541

39. H2O transport via diffusion (periplasm)
   H2O [periplasm] <=> H2O [cytosol]
   Genes: none (spontaneous)

40. Hexanoate transport via proton symport, reversible (periplasm)
   H+ [periplasm] + Hexanoate (n-C6:0) [periplasm] <=> H+ [cytosol] + Hexanoate (n-C6:0) [cytosol]

41. L-histidine transport via ABC system (periplasm), EC 3.6.3.21
   ATP [cytosol] + H2O [cytosol] + L-Histidine [periplasm] => ADP [cytosol] + H+ [cytosol] + L-Histidine [cytosol] + Phosphate [cytosol]
   Genes: SEED_fig_6666666_289143_peg_4162

42. L-histidine reversible transport via proton symport (periplasm)
   H+ [periplasm] + L-Histidine [periplasm] <=> H+ [cytosol] + L-Histidine [cytosol]

43. Hypoxanthine transport (periplasm)
   Hypoxanthine [periplasm] <=> Hypoxanthine [cytosol]

44. L-idonate transport via proton symport, reversible (periplasm), EC 3.6.3
   H+ [periplasm] + L-Idonate [periplasm] <=> H+ [cytosol] + L-Idonate [cytosol]
   Genes: SEED_fig_6666666_289143_peg_355

45. L-isoleucine transport via ABC system (periplasm)
   ATP [cytosol] + H2O [cytosol] + L-Isoleucine [periplasm] => ADP [cytosol] + H+ [cytosol] + L-Isoleucine [cytosol] + Phosphate [cytosol]
   Genes: SEED_fig_6666666_289143_peg_651

46. Na+/myo-inositol symporter (periplasm)
   Myo-Inositol [periplasm] + Sodium [periplasm] => Myo-Inositol [cytosol] + Sodium [cytosol]
   Genes: SEED_fig_6666666_289143_peg_247

47. KDO(2)-lipid IV A transport via ABC system (periplasm)
   ATP [cytosol] + H2O [cytosol] + KDO(2)-lipid IV(A) [cytosol] => ADP [cytosol] + H+ [cytosol] + Phosphate [cytosol] + KDO(2)-lipid IV(A) [periplasm]
   Genes: SEED_fig_6666666_289143_peg_2393 or SEED_fig_6666666_289143_peg_4134

48. L-alanyl-D-glutamate transport in via proton symport (periplasm)
   L-alanine-D-glutamate [periplasm] + H+ [periplasm] => L-alanine-D-glutamate [cytosol] + H+ [cytosol]
   Genes: SEED_fig_6666666_289143_peg_214 or SEED_fig_6666666_289143_peg_215

49. L-alanyl-L-glutamate transport in via proton symport (periplasm)
   L-alanine-L-glutamate [periplasm] + H+ [periplasm] => L-alanine-L-glutamate [cytosol] + H+ [cytosol]
   Genes: SEED_fig_6666666_289143_peg_214 or SEED_fig_6666666_289143_peg_215

50. Lactose transport via proton aniport (periplasm)
   Lactose [cytosol] + H+ [periplasm] => H+ [cytosol] + Lactose [periplasm]
   Genes: SEED_fig_6666666_289143_peg_1005

51. L-leucine transport via ABC system (periplasm)
   ATP [cytosol] + H2O [cytosol] + L-Leucine [periplasm] => ADP [cytosol] + H+ [cytosol] + L-Leucine [cytosol] + Phosphate [cytosol]
   Genes: SEED_fig_6666666_289143_peg_4162 or SEED_fig_6666666_289143_peg_651

52. L-lysine transport via ABC system (periplasm), EC 3.6.3.21
   ATP [cytosol] + H2O [cytosol] + L-Lysine [periplasm] => ADP [cytosol] + H+ [cytosol] + L-Lysine [cytosol] + Phosphate [cytosol]
   Genes: SEED_fig_6666666_289143_peg_1798 or SEED_fig_6666666_289143_peg_4162 or SEED_fig_6666666_289143_peg_591

53. Methanol reversible transport via diffusion (periplasm)
   Methanol [periplasm] <=> Methanol [cytosol]
   Genes: none (spontaneous)

54. Nickel transport out via antiport (periplasm)
   Nickel [cytosol] + H+ [periplasm] + Potassium [periplasm] => H+ [cytosol] + Potassium [cytosol] + Nickel [periplasm]
   Genes: (SEED_fig_6666666_289143_peg_3262 and SEED_fig_6666666_289143_peg_3263) or (SEED_fig_6666666_289143_peg_3262 and SEED_fig_6666666_289143_peg_3263 and SEED_fig_6666666_289143_peg_681) or (SEED_fig_6666666_289143_peg_4057 and SEED_fig_6666666_289143_peg_4060 and SEED_fig_6666666_289143_peg_4061) or (SEED_fig_6666666_289143_peg_4057 and SEED_fig_6666666_289143_peg_4060 and SEED_fig_6666666_289143_peg_4061 and SEED_fig_6666666_289143_peg_681)

55. Nitrate transport in via proton symport (periplasm)
   H+ [periplasm] + Nitrate [periplasm] => H+ [cytosol] + Nitrate [cytosol]
   Genes: SEED_fig_6666666_289143_peg_1136

56. Ornithine transport via ABC system (periplasm), EC 3.6.3.21
   ATP [cytosol] + H2O [cytosol] + Ornithine [periplasm] => ADP [cytosol] + H+ [cytosol] + Ornithine [cytosol] + Phosphate [cytosol]
   Genes: SEED_fig_6666666_289143_peg_4162

57. Oxalate:Formate antiporter (periplasm)
   Formate [cytosol] + Oxalate [periplasm] <=> Oxalate [cytosol] + Formate [periplasm]

58. Phosphatidate transport via ABC system (n-C12:0, periplasm)
   ATP [cytosol] + H2O [cytosol] + 1,2-didodecanoyl-sn-glycerol 3-phosphate [cytosol] => ADP [cytosol] + H+ [cytosol] + Phosphate [cytosol] + 1,2-didodecanoyl-sn-glycerol 3-phosphate [periplasm]
   Genes: SEED_fig_6666666_289143_peg_2393 or SEED_fig_6666666_289143_peg_4134

59. Phosphatidate transport via ABC system (n-C14:0, periplasm)
   ATP [cytosol] + H2O [cytosol] + 1,2-ditetradecanoyl-sn-glycerol 3-phosphate [cytosol] => ADP [cytosol] + H+ [cytosol] + Phosphate [cytosol] + 1,2-ditetradecanoyl-sn-glycerol 3-phosphate [periplasm]
   Genes: SEED_fig_6666666_289143_peg_2393 or SEED_fig_6666666_289143_peg_4134

60. Phosphatidate transport via ABC system (n-C14:1, periplasm)
   ATP [cytosol] + H2O [cytosol] + 1,2-ditetradec-7-enoyl-sn-glycerol 3-phosphate [cytosol] => ADP [cytosol] + H+ [cytosol] + Phosphate [cytosol] + 1,2-ditetradec-7-enoyl-sn-glycerol 3-phosphate [periplasm]
   Genes: SEED_fig_6666666_289143_peg_2393 or SEED_fig_6666666_289143_peg_4134

61. Phosphatidate transport via ABC system (n-C16:0, periplasm)
   ATP [cytosol] + H2O [cytosol] + 1,2-dihexadecanoyl-sn-glycerol 3-phosphate [cytosol] => ADP [cytosol] + H+ [cytosol] + Phosphate [cytosol] + 1,2-dihexadecanoyl-sn-glycerol 3-phosphate [periplasm]
   Genes: SEED_fig_6666666_289143_peg_2393 or SEED_fig_6666666_289143_peg_4134

62. Phosphatidate transport via ABC system (n-C16:1, periplasm)
   ATP [cytosol] + H2O [cytosol] + 1,2-dihexadec-9-enoyl-sn-glycerol 3-phosphate [cytosol] => ADP [cytosol] + H+ [cytosol] + Phosphate [cytosol] + 1,2-dihexadec-9-enoyl-sn-glycerol 3-phosphate [periplasm]
   Genes: SEED_fig_6666666_289143_peg_2393 or SEED_fig_6666666_289143_peg_4134

63. Phosphatidate transport via ABC system (n-C18:0, periplasm)
   ATP [cytosol] + H2O [cytosol] + 1,2-dioctadecanoyl-sn-glycerol 3-phosphate [cytosol] => ADP [cytosol] + H+ [cytosol] + Phosphate [cytosol] + 1,2-dioctadecanoyl-sn-glycerol 3-phosphate [periplasm]
   Genes: SEED_fig_6666666_289143_peg_2393 or SEED_fig_6666666_289143_peg_4134

64. Phosphatidate transport via ABC system (n-C18:1, periplasm)
   ATP [cytosol] + H2O [cytosol] + 1,2-dioctadec-11-enoyl-sn-glycerol 3-phosphate [cytosol] => ADP [cytosol] + H+ [cytosol] + Phosphate [cytosol] + 1,2-dioctadec-11-enoyl-sn-glycerol 3-phosphate [periplasm]
   Genes: SEED_fig_6666666_289143_peg_2393 or SEED_fig_6666666_289143_peg_4134

65. Phenylacetic acid transport via sodium symport MSF
   Sodium [periplasm] + Phenylacetic acid [periplasm] <=> Sodium [cytosol] + Phenylacetic acid [cytosol]

66. Phosphatidylethanolamine transport via ABC system (n-C12:0, periplasm)
   ATP [cytosol] + H2O [cytosol] + Phosphatidylethanolamine (didodecanoyl, n-C12:0) [cytosol] => ADP [cytosol] + H+ [cytosol] + Phosphate [cytosol] + Phosphatidylethanolamine (didodecanoyl, n-C12:0) [periplasm]
   Genes: SEED_fig_6666666_289143_peg_2393 or SEED_fig_6666666_289143_peg_345 or SEED_fig_6666666_289143_peg_4134

67. Phosphatidylethanolamine transport via ABC system (n-C14:0, periplasm)
   ATP [cytosol] + H2O [cytosol] + Phosphatidylethanolamine (ditetradecanoyl, n-C14:0) [cytosol] => ADP [cytosol] + H+ [cytosol] + Phosphate [cytosol] + Phosphatidylethanolamine (ditetradecanoyl, n-C14:0) [periplasm]
   Genes: SEED_fig_6666666_289143_peg_2393 or SEED_fig_6666666_289143_peg_4134

68. Phosphatidylethanolamine transport via ABC system (n-C14:1, periplasm)
   ATP [cytosol] + H2O [cytosol] + Phosphatidylethanolamine (ditetradec-7-enoyl, n-C14:1) [cytosol] => ADP [cytosol] + H+ [cytosol] + Phosphate [cytosol] + Phosphatidylethanolamine (ditetradec-7-enoyl, n-C14:1) [periplasm]
   Genes: SEED_fig_6666666_289143_peg_2393 or SEED_fig_6666666_289143_peg_4134

69. Phosphatidylethanolamine transport via ABC system (n-C16:0, periplasm)
   ATP [cytosol] + H2O [cytosol] + Phosphatidylethanolamine (dihexadecanoyl, n-C16:0) [cytosol] => ADP [cytosol] + H+ [cytosol] + Phosphate [cytosol] + Phosphatidylethanolamine (dihexadecanoyl, n-C16:0) [periplasm]
   Genes: SEED_fig_6666666_289143_peg_2393 or SEED_fig_6666666_289143_peg_345 or SEED_fig_6666666_289143_peg_4134

70. Phosphatidylethanolamine transport via ABC system (n-C16:1, periplasm)
   ATP [cytosol] + H2O [cytosol] + Phosphatidylethanolamine (dihexadec-9enoyl, n-C16:1) [cytosol] => ADP [cytosol] + H+ [cytosol] + Phosphate [cytosol] + Phosphatidylethanolamine (dihexadec-9enoyl, n-C16:1) [periplasm]
   Genes: SEED_fig_6666666_289143_peg_2393 or SEED_fig_6666666_289143_peg_345 or SEED_fig_6666666_289143_peg_4134

71. Phosphatidylethanolamine transport via ABC system (n-C18:0, periplasm)
   ATP [cytosol] + H2O [cytosol] + Phosphatidylethanolamine (dioctadecanoyl, n-C18:0) [cytosol] => ADP [cytosol] + H+ [cytosol] + Phosphate [cytosol] + Phosphatidylethanolamine (dioctadecanoyl, n-C18:0) [periplasm]
   Genes: SEED_fig_6666666_289143_peg_2393 or SEED_fig_6666666_289143_peg_345 or SEED_fig_6666666_289143_peg_4134

72. Phosphatidylethanolamine transport via ABC system (n-C18:1, periplasm)
   ATP [cytosol] + H2O [cytosol] + Phosphatidylethanolamine (dioctadec-11-enoyl, n-C18:1) [cytosol] => ADP [cytosol] + H+ [cytosol] + Phosphate [cytosol] + Phosphatidylethanolamine (dioctadec-11-enoyl, n-C18:1) [periplasm]
   Genes: SEED_fig_6666666_289143_peg_2393 or SEED_fig_6666666_289143_peg_345 or SEED_fig_6666666_289143_peg_4134

73. Phosphatidylglycerol transport via ABC system (n-C12:0, periplasm)
   ATP [cytosol] + H2O [cytosol] + Phosphatidylglycerol (didodecanoyl, n-C12:0) [cytosol] => ADP [cytosol] + H+ [cytosol] + Phosphate [cytosol] + Phosphatidylglycerol (didodecanoyl, n-C12:0) [periplasm]
   Genes: SEED_fig_6666666_289143_peg_2393 or SEED_fig_6666666_289143_peg_4134

74. Phosphatidylglycerol transport via ABC system (n-C14:0, periplasm)
   ATP [cytosol] + H2O [cytosol] + Phosphatidylglycerol (ditetradecanoyl, n-C14:0) [cytosol] => ADP [cytosol] + H+ [cytosol] + Phosphate [cytosol] + Phosphatidylglycerol (ditetradecanoyl, n-C14:0) [periplasm]
   Genes: SEED_fig_6666666_289143_peg_2393 or SEED_fig_6666666_289143_peg_4134

75. Phosphatidylglycerol transport via ABC system (n-C14:1, periplasm)
   ATP [cytosol] + H2O [cytosol] + Phosphatidylglycerol (ditetradec-7-enoyl, n-C14:1) [cytosol] => ADP [cytosol] + H+ [cytosol] + Phosphate [cytosol] + Phosphatidylglycerol (ditetradec-7-enoyl, n-C14:1) [periplasm]
   Genes: SEED_fig_6666666_289143_peg_2393 or SEED_fig_6666666_289143_peg_4134

76. Phosphatidylglycerol transport via ABC system (n-C16:0, periplasm)
   ATP [cytosol] + H2O [cytosol] + Phosphatidylglycerol (dihexadecanoyl, n-C16:0) [cytosol] => ADP [cytosol] + H+ [cytosol] + Phosphate [cytosol] + Phosphatidylglycerol (dihexadecanoyl, n-C16:0) [periplasm]
   Genes: SEED_fig_6666666_289143_peg_2393 or SEED_fig_6666666_289143_peg_4134

77. Phosphatidylglycerol transport via ABC system (n-C16:1, periplasm)
   ATP [cytosol] + H2O [cytosol] + Phosphatidylglycerol (dihexadec-9-enoyl, n-C16:1) [cytosol] => ADP [cytosol] + H+ [cytosol] + Phosphate [cytosol] + Phosphatidylglycerol (dihexadec-9-enoyl, n-C16:1) [periplasm]
   Genes: SEED_fig_6666666_289143_peg_2393 or SEED_fig_6666666_289143_peg_4134

78. Phosphatidylglycerol transport via ABC system (n-C18:0, periplasm)
   ATP [cytosol] + H2O [cytosol] + Phosphatidylglycerol (dioctadecanoyl, n-C18:0) [cytosol] => ADP [cytosol] + H+ [cytosol] + Phosphate [cytosol] + Phosphatidylglycerol (dioctadecanoyl, n-C18:0) [periplasm]
   Genes: SEED_fig_6666666_289143_peg_2393 or SEED_fig_6666666_289143_peg_4134

79. Phosphatidylglycerol transport via ABC system (n-C18:1, periplasm)
   ATP [cytosol] + H2O [cytosol] + Phosphatidylglycerol (dioctadec-11-enoyl, n-C18:1) [cytosol] => ADP [cytosol] + H+ [cytosol] + Phosphate [cytosol] + Phosphatidylglycerol (dioctadec-11-enoyl, n-C18:1) [periplasm]
   Genes: SEED_fig_6666666_289143_peg_2393 or SEED_fig_6666666_289143_peg_4134

80. Phosphatidylglycerophosphate transport via ABC system (n-C12:0, periplasm)
   ATP [cytosol] + H2O [cytosol] + Phosphatidylglycerophosphate (didodecanoyl, n-C12:0) [cytosol] => ADP [cytosol] + H+ [cytosol] + Phosphate [cytosol] + Phosphatidylglycerophosphate (didodecanoyl, n-C12:0) [periplasm]
   Genes: SEED_fig_6666666_289143_peg_2393 or SEED_fig_6666666_289143_peg_345 or SEED_fig_6666666_289143_peg_4134

81. Phosphatidylglycerophosphate transport via ABC system (n-C14:0, periplasm)
   ATP [cytosol] + H2O [cytosol] + Phosphatidylglycerophosphate (ditetradecanoyl, n-C14:0) [cytosol] => ADP [cytosol] + H+ [cytosol] + Phosphate [cytosol] + Phosphatidylglycerophosphate (ditetradecanoyl, n-C14:0) [periplasm]
   Genes: SEED_fig_6666666_289143_peg_2393 or SEED_fig_6666666_289143_peg_4134

82. Phosphatidylglycerophosphate transport via ABC system (n-C14:1, periplasm)
   ATP [cytosol] + H2O [cytosol] + Phosphatidylglycerophosphate (ditetradec-7-enoyl, n-C14:1) [cytosol] => ADP [cytosol] + H+ [cytosol] + Phosphate [cytosol] + Phosphatidylglycerophosphate (ditetradec-7-enoyl, n-C14:1) [periplasm]
   Genes: SEED_fig_6666666_289143_peg_2393 or SEED_fig_6666666_289143_peg_4134

83. Phosphatidylglycerophosphate transport via ABC system (n-C16:0, periplasm)
   ATP [cytosol] + H2O [cytosol] + Phosphatidylglycerophosphate (dihexadecanoyl, n-C16:0) [cytosol] => ADP [cytosol] + H+ [cytosol] + Phosphate [cytosol] + Phosphatidylglycerophosphate (dihexadecanoyl, n-C16:0) [periplasm]
   Genes: SEED_fig_6666666_289143_peg_2393 or SEED_fig_6666666_289143_peg_345 or SEED_fig_6666666_289143_peg_4134

84. Phosphatidylglycerophosphate transport via ABC system (n-C16:1, periplasm)
   ATP [cytosol] + H2O [cytosol] + Phosphatidylglycerophosphate (dihexadec-9-enoyl, n-C16:1) [cytosol] => ADP [cytosol] + H+ [cytosol] + Phosphate [cytosol] + Phosphatidylglycerophosphate (dihexadec-9-enoyl, n-C16:1) [periplasm]
   Genes: SEED_fig_6666666_289143_peg_2393 or SEED_fig_6666666_289143_peg_345 or SEED_fig_6666666_289143_peg_4134

85. Phosphatidylglycerophosphate transport via ABC system (n-C18:0, periplasm)
   ATP [cytosol] + H2O [cytosol] + Phosphatidylglycerophosphate (dioctadecanoyl, n-C18:0) [cytosol] => ADP [cytosol] + H+ [cytosol] + Phosphate [cytosol] + Phosphatidylglycerophosphate (dioctadecanoyl, n-C18:0) [periplasm]
   Genes: SEED_fig_6666666_289143_peg_2393 or SEED_fig_6666666_289143_peg_345 or SEED_fig_6666666_289143_peg_4134

86. Phosphatidylglycerophosphate transport via ABC system (n-C18:1, periplasm)
   ATP [cytosol] + H2O [cytosol] + Phosphatidylglycerophosphate (dioctadec-11-enoyl, n-C18:1) [cytosol] => ADP [cytosol] + H+ [cytosol] + Phosphate [cytosol] + Phosphatidylglycerophosphate (dioctadec-11-enoyl, n-C18:1) [periplasm]
   Genes: SEED_fig_6666666_289143_peg_2393 or SEED_fig_6666666_289143_peg_345 or SEED_fig_6666666_289143_peg_4134

87. Protoheme transport via ABC system (periplasm), EC 3.6.3.41
   ATP [cytosol] + H2O [cytosol] + Protoheme [cytosol] => ADP [cytosol] + H+ [cytosol] + Phosphate [cytosol] + Protoheme [periplasm]
   Genes: SEED_fig_6666666_289143_peg_1365 and SEED_fig_6666666_289143_peg_2087 and SEED_fig_6666666_289143_peg_3136

88. Inorganic diphosphatase (one proton translocation) (periplasm), EC 3.6.1.1
   H2O [cytosol] + Diphosphate [cytosol] => 2 Phosphate [cytosol] + H+ [periplasm]
   Genes: SEED_fig_6666666_289143_peg_4896

89. H+/Propionate symporter (periplasm)
   H+ [periplasm] + Propionate (n-C3:0) [periplasm] => H+ [cytosol] + Propionate (n-C3:0) [cytosol]
   Genes: SEED_fig_6666666_289143_peg_2927

90. Na+/Propionate symporter (periplasm)
   Sodium [periplasm] + Propionate (n-C3:0) [periplasm] => Sodium [cytosol] + Propionate (n-C3:0) [cytosol]
   Genes: SEED_fig_6666666_289143_peg_2927

91. L-proline transport via ABC system (periplasm)
   ATP [cytosol] + H2O [cytosol] + L-Proline [periplasm] => ADP [cytosol] + H+ [cytosol] + Phosphate [cytosol] + L-Proline [cytosol]
   Genes: SEED_fig_6666666_289143_peg_4162

92. L-proline reversible transport via proton symport (periplasm)
   H+ [periplasm] + L-Proline [periplasm] <=> H+ [cytosol] + L-Proline [cytosol]

93. L-Prolinylglycine (Pro-Gly) transport via ABC system (periplasm)
   ATP [cytosol] + H2O [cytosol] + L-Prolinylglycine [periplasm] => ADP [cytosol] + H+ [cytosol] + Phosphate [cytosol] + L-Prolinylglycine [cytosol]

94. Putrescine transport via ABC system (periplasm), EC 3.6.3.31
   ATP [cytosol] + H2O [cytosol] + Putrescine [periplasm] => ADP [cytosol] + H+ [cytosol] + Phosphate [cytosol] + Putrescine [cytosol]
   Genes: SEED_fig_6666666_289143_peg_144 or SEED_fig_6666666_289143_peg_1862 or SEED_fig_6666666_289143_peg_3441

95. Pyruvate reversible transport via proton symport (periplasm)
   H+ [periplasm] + Pyruvate [periplasm] <=> H+ [cytosol] + Pyruvate [cytosol]
   Genes: SEED_fig_6666666_289143_peg_2927

96. Pyruvate transport via sodium symport
   Sodium [periplasm] + Pyruvate [periplasm] => Sodium [cytosol] + Pyruvate [cytosol]
   Genes: SEED_fig_6666666_289143_peg_2927

97. D-ribose transport via ABC system (periplasm), EC 3.6.3.17
   ATP [cytosol] + H2O [cytosol] + D-Ribose [periplasm] => ADP [cytosol] + H+ [cytosol] + Phosphate [cytosol] + D-Ribose [cytosol]
   Genes: SEED_fig_6666666_289143_peg_1620 or SEED_fig_6666666_289143_peg_2192 or SEED_fig_6666666_289143_peg_4436

98. L-rhamnose transport via proton symport (periplasm)
   H+ [periplasm] + L-Rhamnose [periplasm] => H+ [cytosol] + L-Rhamnose [cytosol]
   Genes: SEED_fig_6666666_289143_peg_22

99. Sulfite transport via ABC system (periplasm)
   ATP [cytosol] + H2O [cytosol] + Sulfite [periplasm] => ADP [cytosol] + H+ [cytosol] + Phosphate [cytosol] + Sulfite [cytosol]
   Genes: SEED_fig_6666666_289143_peg_1862

100. D Tartrate facilitated transport periplasm
   D-tartrate [periplasm] <=> D-tartrate [cytosol]

101. L-threonine transport via ABC system (periplasm)
   ATP [cytosol] + H2O [cytosol] + L-Threonine [periplasm] => ADP [cytosol] + H+ [cytosol] + Phosphate [cytosol] + L-Threonine [cytosol]
   Genes: SEED_fig_6666666_289143_peg_651

102. L-valine transport via ABC system (periplasm)
   ATP [cytosol] + H2O [cytosol] + L-Valine [periplasm] => ADP [cytosol] + H+ [cytosol] + Phosphate [cytosol] + L-Valine [cytosol]
   Genes: SEED_fig_6666666_289143_peg_651

103. D-xylose transport in via proton symport (periplasm)
   H+ [periplasm] + D-Xylose [periplasm] => H+ [cytosol] + D-Xylose [cytosol]
   Genes: SEED_fig_6666666_289143_peg_1723

104. L-xylulose transport in via proton symport (periplasm)
   H+ [periplasm] + L-Xylulose [periplasm] => H+ [cytosol] + L-Xylulose [cytosol]
   Genes: SEED_fig_6666666_289143_peg_3676 or (SEED_fig_6666666_289143_peg_1630 and SEED_fig_6666666_289143_peg_3676) or (SEED_fig_6666666_289143_peg_1629 and SEED_fig_6666666_289143_peg_1630 and SEED_fig_6666666_289143_peg_3676)

105. Zinc transport out via antiport (periplasm)
   Zinc [cytosol] + H+ [periplasm] + Potassium [periplasm] => H+ [cytosol] + Potassium [cytosol] + Zinc [periplasm]
   Genes: (SEED_fig_6666666_289143_peg_3262 and SEED_fig_6666666_289143_peg_3263) or (SEED_fig_6666666_289143_peg_3262 and SEED_fig_6666666_289143_peg_3263 and SEED_fig_6666666_289143_peg_681) or (SEED_fig_6666666_289143_peg_4057 and SEED_fig_6666666_289143_peg_4060 and SEED_fig_6666666_289143_peg_4061) or (SEED_fig_6666666_289143_peg_4057 and SEED_fig_6666666_289143_peg_4060 and SEED_fig_6666666_289143_peg_4061 and SEED_fig_6666666_289143_peg_681)

106. Arsenate reversible transport via symport (periplasm)
   H+ [periplasm] + Arsenate [periplasm] <=> Arsenate [cytosol] + H+ [cytosol]

107. Arsenate transporter via sodium antiport (periplasm)
   Arsenate [cytosol] + Sodium [periplasm] => Sodium [cytosol] + Arsenate [periplasm]
   Genes: SEED_fig_6666666_289143_peg_2172

108. L-cysteine uptake via ABC system (periplasm), EC 3.6.3.21
   ATP [cytosol] + H2O [cytosol] + L-Cysteine [periplasm] => ADP [cytosol] + L-Cysteine [cytosol] + H+ [cytosol] + Phosphate [cytosol]
   Genes: SEED_fig_6666666_289143_peg_591

109. L-cysteine export via facilitated transport
   L-Cysteine [cytosol] => L-Cysteine [periplasm]
   Genes: SEED_fig_6666666_289143_peg_724

110. Iron (II) transport via ABC system (GTP) (periplasm)
   GTP [cytosol] + H2O [cytosol] + Fe2+ [periplasm] => Fe2+ [cytosol] + GDP [cytosol] + H+ [cytosol] + Phosphate [cytosol]
   Genes: SEED_fig_6666666_289143_peg_1451

111. Iron(II) transport out via antiport (periplasm)
   Fe2+ [cytosol] + H+ [periplasm] + Potassium [periplasm] => H+ [cytosol] + Potassium [cytosol] + Fe2+ [periplasm]
   Genes: (SEED_fig_6666666_289143_peg_3262 and SEED_fig_6666666_289143_peg_3263) or (SEED_fig_6666666_289143_peg_3262 and SEED_fig_6666666_289143_peg_3263 and SEED_fig_6666666_289143_peg_681) or (SEED_fig_6666666_289143_peg_4057 and SEED_fig_6666666_289143_peg_4060 and SEED_fig_6666666_289143_peg_4061) or (SEED_fig_6666666_289143_peg_4057 and SEED_fig_6666666_289143_peg_4060 and SEED_fig_6666666_289143_peg_4061 and SEED_fig_6666666_289143_peg_681)

112. Indole transport via proton symport, irreversible (periplasm)
   H+ [cytosol] + Indole [cytosol] => H+ [periplasm] + Indole [periplasm]
   Genes: SEED_fig_6666666_289143_peg_1097 or SEED_fig_6666666_289143_peg_232 or SEED_fig_6666666_289143_peg_545 or (SEED_fig_6666666_289143_peg_1096 and SEED_fig_6666666_289143_peg_1097) or (SEED_fig_6666666_289143_peg_1096 and SEED_fig_6666666_289143_peg_232)

113. Indole transport via proton symport, reversible (periplasm)
   H+ [periplasm] + Indole [periplasm] <=> H+ [cytosol] + Indole [cytosol]

114. Melibiose transport in via symport (periplasm)
   H+ [periplasm] + Melibiose [periplasm] => H+ [cytosol] + Melibiose [cytosol]

115. Melibiose transport in via antiport (periplasm)
   Melibiose [cytosol] + H+ [periplasm] => H+ [cytosol] + Melibiose [periplasm]
   Genes: SEED_fig_6666666_289143_peg_1005

116. Spermidine transport via ABC system (periplasm), EC 3.6.3.31
   ATP [cytosol] + H2O [cytosol] + Spermidine [periplasm] => ADP [cytosol] + H+ [cytosol] + Phosphate [cytosol] + Spermidine [cytosol]
   Genes: SEED_fig_6666666_289143_peg_144 or SEED_fig_6666666_289143_peg_1862 or SEED_fig_6666666_289143_peg_3441

117. Spermidine transport out via proton antiport (periplasm)
   Spermidine [cytosol] + H+ [periplasm] => H+ [cytosol] + Spermidine [periplasm]
   Genes: SEED_fig_6666666_289143_peg_2713